Peptidoglycan biosynthesis - Leuconostoc mesenteroides subsp. mesenteroides J18
KEGG pathway lmm00550
Organism: Leuconostoc mesenteroides subsp. mesenteroides J18 (Prokaryotes > Bacteria > Bacilli > Leuconostoc)
Genes are placed on KEGG's reference pathway by orthology. The organism may not use every step.
Class: Metabolism > Glycan biosynthesis and metabolism

[Reactions]
UDP-N-acetyl-alpha-D-glucosamine => UDP-N-acetyl-3-(1-carboxyvinyl)-D-glucosamine. Phosphoenolpyruvate + UDP-N-acetyl-alpha-D-glucosamine <=> UDP-N-acetyl-3-(1-carboxyvinyl)-D-glucosamine + Orthophosphate (R00660, EC 2.5.1.7). Catalysed by UDP-N-acetylglucosamine 1-carboxyvinyltransferase: MI1_01965.
UDP-N-acetyl-3-(1-carboxyvinyl)-D-glucosamine => UDP-N-acetylmuramate. UDP-N-acetylmuramate + NAD+ <=> UDP-N-acetyl-3-(1-carboxyvinyl)-D-glucosamine + NADH + H+ (R03191, EC 1.3.1.98). Catalysed by UDP-N-acetylmuramate dehydrogenase: MI1_07045.
UDP-N-acetylmuramate => UDP-N-acetylmuramoyl-L-alanine. ATP + UDP-N-acetylmuramate + L-Alanine <=> ADP + Orthophosphate + UDP-N-acetylmuramoyl-L-alanine (R03193, EC 6.3.2.8). Catalysed by UDP-N-acetylmuramate--alanine ligase: MI1_03235.
UDP-N-acetylmuramoyl-L-alanine => UDP-N-acetylmuramoyl-L-alanyl-D-glutamate. ATP + UDP-N-acetylmuramoyl-L-alanine + D-Glutamate <=> ADP + Orthophosphate + UDP-N-acetylmuramoyl-L-alanyl-D-glutamate (R02783, EC 6.3.2.9). Catalysed by UDP-N-acetylmuramoylalanine--D-glutamate ligase: MI1_06645.
UDP-N-acetylmuramoyl-L-alanyl-gamma-D-glutamyl-L-lysine + D-Alanyl-D-alanine => UDPMurNAc(oyl-L-Ala-D-gamma-Glu-L-Lys-D-Ala-D-Ala). ATP + UDP-N-acetylmuramoyl-L-alanyl-gamma-D-glutamyl-L-lysine + D-Alanyl-D-alanine <=> ADP + Orthophosphate + UDPMurNAc(oyl-L-Ala-D-gamma-Glu-L-Lys-D-Ala-D-Ala) (R04573, EC 6.3.2.10). Catalysed by UDP-N-acetylmuramoyl-tripeptide--D-alanyl-D-alanine ligase: MI1_01980.
UDPMurNAc(oyl-L-Ala-D-gamma-Glu-L-Lys-D-Ala-D-Ala) + di-trans,poly-cis-Undecaprenyl phosphate => MurAc(oyl-L-Ala-D-gamma-Glu-L-Lys-D-Ala-D-Ala)-diphospho-undecaprenol. UDPMurNAc(oyl-L-Ala-D-gamma-Glu-L-Lys-D-Ala-D-Ala) + di-trans,poly-cis-Undecaprenyl phosphate <=> UMP + MurAc(oyl-L-Ala-D-gamma-Glu-L-Lys-D-Ala-D-Ala)-diphospho-undecaprenol (R05629, EC 2.7.8.13). Catalysed by phospho-N-acetylmuramoyl-pentapeptide-transferase: MI1_06650.
MurAc(oyl-L-Ala-D-gamma-Glu-L-Lys-D-Ala-D-Ala)-diphospho-undecaprenol => Undecaprenyl-diphospho-N-acetylmuramoyl-(N-acetylglucosamine)-L-alanyl-gamma-D-glutamyl-L-lysyl-D-alanyl-D-alanine. MurAc(oyl-L-Ala-D-gamma-Glu-L-Lys-D-Ala-D-Ala)-diphospho-undecaprenol + UDP-N-acetyl-alpha-D-glucosamine <=> Undecaprenyl-diphospho-N-acetylmuramoyl-(N-acetylglucosamine)-L-alanyl-gamma-D-glutamyl-L-lysyl-D-alanyl-D-alanine + UDP (R05662, EC 2.4.1.227). Catalysed by UDP-N-acetylglucosamine--N-acetylmuramyl-(pentapeptide) pyrophosphoryl-undecaprenol N-acetylglucosamine transferase: MI1_06640.
Undecaprenyl-diphospho-N-acetylmuramoyl-(N-acetylglucosamine)-L-alanyl-gamma-D-glutamyl-L-lysyl-D-alanyl-D-alanine => Undecaprenyl-diphospho-N-acetylmuramoyl-(N-acetylglucosamine)-L-alanyl-D-isoglutaminyl-L-lysyl-D-alanyl-D-alanine. ATP + Undecaprenyl-diphospho-N-acetylmuramoyl-(N-acetylglucosamine)-L-alanyl-gamma-D-glutamyl-L-lysyl-D-alanyl-D-alanine + Ammonia <=> ADP + Orthophosphate + Undecaprenyl-diphospho-N-acetylmuramoyl-(N-acetylglucosamine)-L-alanyl-D-isoglutaminyl-L-lysyl-D-alanyl-D-alanine (R05030, EC 6.3.5.13). Catalysed by lipid II isoglutaminyl synthase (glutamine-hydrolysing): MI1_07765; lipid II isoglutaminyl synthase (glutamine-hydrolysing): MI1_07760.
Undecaprenyl-diphospho-N-acetylmuramoyl-(N-acetylglucosamine)-L-alanyl-gamma-D-glutamyl-L-lysyl-D-alanyl-D-alanine => Undecaprenyl-diphospho-N-acetylmuramoyl-(N-acetylglucosamine)-L-alanyl-gamma-D-glutamyl-L-lysyl-(L-alanyl)-D-alanyl-D-alanine. L-Alanyl-tRNA + Undecaprenyl-diphospho-N-acetylmuramoyl-(N-acetylglucosamine)-L-alanyl-gamma-D-glutamyl-L-lysyl-D-alanyl-D-alanine <=> tRNA(Ala) + Undecaprenyl-diphospho-N-acetylmuramoyl-(N-acetylglucosamine)-L-alanyl-gamma-D-glutamyl-L-lysyl-(L-alanyl)-D-alanyl-D-alanine (R08779, EC 2.3.2.10). Catalysed by serine/alanine adding enzyme: MI1_07685.
Undecaprenyl-diphospho-N-acetylmuramoyl-(N-acetylglucosamine)-L-alanyl-gamma-D-glutamyl-L-lysyl-(L-alanyl)-D-alanyl-D-alanine => Undecaprenyl-diphospho-N-acetylmuramoyl-(N-acetylglucosamine)-L-alanyl-gamma-D-glutamyl-L-lysyl-(L-alanyl-L-alanyl)-D-alanyl-D-alanine. L-Alanyl-tRNA + Undecaprenyl-diphospho-N-acetylmuramoyl-(N-acetylglucosamine)-L-alanyl-gamma-D-glutamyl-L-lysyl-(L-alanyl)-D-alanyl-D-alanine <=> tRNA(Ala) + Undecaprenyl-diphospho-N-acetylmuramoyl-(N-acetylglucosamine)-L-alanyl-gamma-D-glutamyl-L-lysyl-(L-alanyl-L-alanyl)-D-alanyl-D-alanine (R08780, EC 2.3.2.-). Catalysed by alanine adding enzyme: MI1_01380.
UDP-N-acetylmuramoyl-L-alanyl-D-glutamate => UDP-N-acetylmuramoyl-L-alanyl-gamma-D-glutamyl-meso-2,6-diaminopimelate. ATP + UDP-N-acetylmuramoyl-L-alanyl-D-glutamate + meso-2,6-Diaminoheptanedioate <=> ADP + Orthophosphate + UDP-N-acetylmuramoyl-L-alanyl-gamma-D-glutamyl-meso-2,6-diaminopimelate (R02788, EC 6.3.2.13). Catalysed by UDP-N-acetylmuramoyl-L-alanyl-D-glutamate--2,6-diaminopimelate ligase: MI1_03365.
UDP-N-acetylmuramoyl-L-alanyl-gamma-D-glutamyl-meso-2,6-diaminopimelate + D-Alanyl-D-alanine => UDP-N-acetylmuramoyl-L-alanyl-D-glutamyl-6-carboxy-L-lysyl-D-alanyl-D-alanine. ATP + UDP-N-acetylmuramoyl-L-alanyl-gamma-D-glutamyl-meso-2,6-diaminopimelate + D-Alanyl-D-alanine <=> ADP + Orthophosphate + UDP-N-acetylmuramoyl-L-alanyl-D-glutamyl-6-carboxy-L-lysyl-D-alanyl-D-alanine (R04617, EC 6.3.2.10). Catalysed by UDP-N-acetylmuramoyl-tripeptide--D-alanyl-D-alanine ligase: MI1_01980.
UDP-N-acetylmuramoyl-L-alanyl-D-glutamyl-6-carboxy-L-lysyl-D-alanyl-D-alanine + di-trans,poly-cis-Undecaprenyl phosphate => Undecaprenyl-diphospho-N-acetylmuramoyl-L-alanyl-D-glutamyl-meso-2,6-diaminopimeloyl-D-alanyl-D-alanine. UDP-N-acetylmuramoyl-L-alanyl-D-glutamyl-6-carboxy-L-lysyl-D-alanyl-D-alanine + di-trans,poly-cis-Undecaprenyl phosphate <=> UMP + Undecaprenyl-diphospho-N-acetylmuramoyl-L-alanyl-D-glutamyl-meso-2,6-diaminopimeloyl-D-alanyl-D-alanine (R05630, EC 2.7.8.13). Catalysed by phospho-N-acetylmuramoyl-pentapeptide-transferase: MI1_06650.
Undecaprenyl-diphospho-N-acetylmuramoyl-L-alanyl-D-glutamyl-meso-2,6-diaminopimeloyl-D-alanyl-D-alanine => Undecaprenyl-diphospho-N-acetylmuramoyl-(N-acetylglucosamine)-L-alanyl-D-glutamyl-meso-2,6-diaminopimeloyl-D-alanyl-D-alanine. Undecaprenyl-diphospho-N-acetylmuramoyl-L-alanyl-D-glutamyl-meso-2,6-diaminopimeloyl-D-alanyl-D-alanine + UDP-N-acetyl-alpha-D-glucosamine <=> Undecaprenyl-diphospho-N-acetylmuramoyl-(N-acetylglucosamine)-L-alanyl-D-glutamyl-meso-2,6-diaminopimeloyl-D-alanyl-D-alanine + UDP (R05032, EC 2.4.1.227). Catalysed by UDP-N-acetylglucosamine--N-acetylmuramyl-(pentapeptide) pyrophosphoryl-undecaprenol N-acetylglucosamine transferase: MI1_06640.
UDP-N-acetyl-3-(1-carboxyvinyl)-D-glucosamine => UDP-N-acetylmuramate. UDP-N-acetylmuramate + NADP+ <=> UDP-N-acetyl-3-(1-carboxyvinyl)-D-glucosamine + NADPH + H+ (R03192, EC 1.3.1.98). Catalysed by UDP-N-acetylmuramate dehydrogenase: MI1_07045.
D-Alanine <=> D-Alanyl-D-alanine. ATP + 2 D-Alanine <=> ADP + Orthophosphate + D-Alanyl-D-alanine (R01150, EC 6.3.2.4). Catalysed by D-alanine-D-alanine ligase: MI1_01070.
di-trans,poly-cis-Undecaprenol => di-trans,poly-cis-Undecaprenyl phosphate. ATP + di-trans,poly-cis-Undecaprenol <=> ADP + di-trans,poly-cis-Undecaprenyl phosphate (R05626, EC 2.7.1.66). Catalysed by undecaprenol kinase: MI1_03580.
trans,trans-Farnesyl diphosphate => di-trans,poly-cis-Undecaprenyl diphosphate. trans,trans-Farnesyl diphosphate + 8 Isopentenyl diphosphate <=> di-trans,poly-cis-Undecaprenyl diphosphate + 8 Diphosphate (R06447, EC 2.5.1.31). Catalysed by undecaprenyl diphosphate synthase: MI1_03115.
di-trans,poly-cis-Undecaprenyl diphosphate => di-trans,poly-cis-Undecaprenyl phosphate. di-trans,poly-cis-Undecaprenyl diphosphate + H2O <=> di-trans,poly-cis-Undecaprenyl phosphate + Orthophosphate (R05627, EC 3.6.1.27). Catalysed by undecaprenyl-diphosphatase: MI1_00535.

[Other genes on the map]
MI1_02955: carboxypeptidase [K05366; EC 2.4.99.28, 3.4.16.4]
MI1_05385: penicillin-binding protein [K12555; EC 2.4.99.28, 3.4.16.4]
MI1_07165: cell division protein FtsW [K03588; EC 2.4.99.28]
MI1_01060: rod shape-determining protein RodA [K05837; EC 2.4.99.28]
MI1_06655: penicillin-binding protein [K08724]
MI1_01385: cell division protein FtsI [K21465]
MI1_01505: peptidase M15 [K07258; EC 3.4.16.4]
MI1_08845: peptidase M15 [K07258; EC 3.4.16.4]
MI1_01205: peptidase M15 [K07260; EC 3.4.17.14]
